Path2Models BMID000000141414: Ascorbate and aldarate metabolism
Organism: Legionella pneumophila serogroup 1 (strain 2300/99 Alcoy)
4 reactions and 2 genes.
The model assigns no subsystems; reactions are grouped by the KEGG pathway of their KEGG reaction, so a group may be only a fragment of its pathway. Arrows are two-way because the pipeline did not curate directions.

1. 2,5-dioxopentanoate:NADP+ 5-oxidoreductase, EC 1.2.1.-, 1.2.1.26, 1.2.1.3
   H2O + NADP(+) + 2,5-dioxopentanoate <=> 2 H(+) + 2-oxoglutarate + NADPH  (intracellular)
   Genes: lpa_01995

2. L-gulono-1,4-lactone:oxygen 2-oxidoreductase, EC 1.1.3.24, 1.1.3.8
   dioxygen + L-gulono-1,4-lactone <=> hydrogen peroxide + L-xylo-hex-3-ulono-1,4-lactone  (intracellular)
   Genes: lpa_03330

3. R00647, EC 1.1.3.8
   H(+) + ascorbate <=> L-xylo-hex-3-ulono-1,4-lactone  (intracellular)
   Genes: lpa_03330

4. D-Glucuronolactone:NAD+ oxidoreductase, EC 1.2.1.3
   3 H(+) + NADH(2-) + D-glucarate <=> D-glucurono-6,3-lactone + 2 H2O + NAD(+)  (intracellular)
   Genes: lpa_01995